One subsystem of Gut microbiome atlas model msp_0090, a genome-scale metabolic model of Alistipes putredinis (metagenomic species pangenome msp_0090): 3 reactions.
The model file names no subsystems; reactions are grouped by the subsystem or pathway that their identifiers have in BiGG, VMH, KEGG or MetaCyc, so a group may be only a fragment of its pathway.

1. ATP:sulfate adenylyltransferase, EC 2.7.7.4
   ATP + Selenate <-> PPi + Adenylylselenate  (cytosol)

2. Selenocystathionine L-homocysteine-lyase (deaminating), EC 4.4.1.8
   H2O + Selenocystathionine -> NH3 + Pyruvate + Selenohomocysteine  (cytosol)

3. Hydrogen selenide:NADP+ oxidoreductase, EC 1.8.1.-
   3 NADPH + 3 H+ + Selenite -> 3 H2O + 3 NADP + Selenide  (cytosol)

Subsystem: Selenocompound metabolism